One subsystem of KBase model GCF_000014185.1, a genome-scale metabolic model of Rubrobacter xylanophilus DSM 9941: 29 reactions and 31 genes.
The model file names no subsystems; reactions are grouped by the subsystem or pathway that their identifiers have in BiGG, VMH, KEGG or MetaCyc, so a group may be only a fragment of its pathway.

reaction | equation | compartment | EC | gene rule | PMID
biotin-carboxyl-carrier-protein:carbon-dioxide ligase (ADP-forming) | ATP + H2CO3 + Holo-[carboxylase] <=> ADP + Phosphate + H+ + Carboxybiotin-carboxyl-carrier protein | cytosol | 6.3.4.14 | RXYL_RS12370 and RXYL_RS08010 and RXYL_RS00190 and RXYL_RS08005 and RXYL_RS00195 | -
Dodecanoyl-[acyl-carrier protein]:malonyl-CoA C-acyltransferase(decarboxylating, oxoacyl- and enoyl-reducing) | NADH + 2 H+ + (2E)-Dodecenoyl-[acp] => NAD + Dodecanoyl-ACP | cytosol | 1.3.1.9, 2.3.1.86 | RXYL_RS04280 | -
dodecanoyl-[acyl-carrier-protein]:malonyl-[acyl-carrier-protein] C-acyltransferase (decarboxylating) | Dodecanoyl-ACP + Malonyl-acyl-carrierprotein- => CO2 + 3-oxotetradecanoyl-acp + ACP | cytosol | 2.3.1.179, 2.3.1.180, 2.3.1.41 | RXYL_RS07020 and RXYL_RS05500 and RXYL_RS07045 | -
(3R)-3-Hydroxytetradecanoyl-[acyl-carrier-protein]:NADP+ oxidoreductase | NADP + HMA <=> NADPH + 3-oxotetradecanoyl-acp | cytosol | 1.1.1.100, 2.3.1.85, 2.3.1.86 | RXYL_RS09430 and RXYL_RS07035 and RXYL_RS03145 and RXYL_RS15760 and RXYL_RS12110 and RXYL_RS12005 and RXYL_RS02675 and RXYL_RS02775 and RXYL_RS15000 and RXYL_RS02585 and RXYL_RS11710 | -
[Acyl-carrier-protein] acetyltransferase | CoA + H+ + hexadecanoyl-acp <=> Palmitoyl-CoA + ACP | cytosol | - | RXYL_RS15255 and RXYL_RS07025 | -
Malonyl-CoA:[acyl-carrier-protein] S-malonyltransferase | H+ + Malonyl-CoA + ACP <=> CoA + Malonyl-acyl-carrierprotein- | cytosol | 2.3.1.39, 2.3.1.85, 2.3.1.86 | RXYL_RS15255 and RXYL_RS07025 | -
butyryl-[acyl-carrier protein]:malonyl-[acyl-carrier-protein] C-acyltransferase (decarboxylating) | Butyryl-ACP + Malonyl-acyl-carrierprotein- => CO2 + 3-Oxohexanoyl-[acp] + ACP | cytosol | 2.3.1.179, 2.3.1.180, 2.3.1.41 | RXYL_RS07020 and RXYL_RS05500 and RXYL_RS07045 | -
(3R)-3-Hydroxyhexanoyl-[acyl-carrier-protein]:NADP+ oxidoreductase | NADP + D-3-Hydroxyhexanoyl-[acp] <=> NADPH + 3-Oxohexanoyl-[acp] | cytosol | 1.1.1.100, 2.3.1.85, 2.3.1.86 | RXYL_RS09430 and RXYL_RS07035 and RXYL_RS03145 and RXYL_RS15760 and RXYL_RS12110 and RXYL_RS02675 and RXYL_RS02775 and RXYL_RS15000 and RXYL_RS12005 and RXYL_RS11710 and RXYL_RS02585 | -
acetyl-CoA:[acyl-carrier-protein] S-acetyltransferase | Acetyl-CoA + ACP <=> CoA + Acetyl-ACP | cytosol | 2.3.1.179, 2.3.1.180, 2.3.1.38 | RXYL_RS07020 and RXYL_RS05500 and RXYL_RS07045 | -
Acyl-[acyl-carrier-protein]:malonyl-[acyl-carrier-protein] C-acyltransferase (decarboxylating) | Malonyl-acyl-carrierprotein- + Acetyl-ACP => CO2 + Acetoacetyl-ACP + ACP | cytosol | 2.3.1.179, 2.3.1.180, 2.3.1.41 | RXYL_RS07020 and RXYL_RS05500 and RXYL_RS07045 | -
(3R)-3-Hydroxybutanoyl-[acyl-carrier protein]:NADP+ oxidoreductase | NADP + (R)-3-Hydroxybutanoyl-[acyl-carrier protein] <=> NADPH + Acetoacetyl-ACP | cytosol | 1.1.1.100, 2.3.1.85, 2.3.1.86 | RXYL_RS09430 and RXYL_RS07035 and RXYL_RS03145 and RXYL_RS15760 and RXYL_RS12110 and RXYL_RS12005 and RXYL_RS02675 and RXYL_RS02775 and RXYL_RS15000 and RXYL_RS02585 and RXYL_RS11710 | -
fatty-acyl-ACP synthase (n-C14:0ACP), mitochondrial | H2O + 2 NADP + CO2 + Myristoyl-ACP + ACP => 2 NADPH + 2 H+ + Dodecanoyl-ACP + Malonyl-acyl-carrierprotein- | cytosol | - | - | -
hexanoyl-[acyl-carrier protein]:malonyl-[acyl-carrier-protein] C-acyltransferase (decarboxylating) | H+ + Hexanoyl-ACP + Malonyl-acyl-carrierprotein- => CO2 + 3-oxooctanoyl-acp + ACP | cytosol | 2.3.1.179, 2.3.1.180, 2.3.1.41 | RXYL_RS07020 and RXYL_RS05500 and RXYL_RS07045 | -
(3R)-3-Hydroxyoctanoyl-[acyl-carrier-protein]:NADP+ oxidoreductase | NADP + (R)-3-Hydroxyoctanoyl-[acyl-carrier protein] <=> NADPH + H+ + 3-oxooctanoyl-acp | cytosol | 1.1.1.100, 2.3.1.85, 2.3.1.86 | RXYL_RS09430 and RXYL_RS07035 and RXYL_RS03145 and RXYL_RS15760 and RXYL_RS12110 and RXYL_RS12005 and RXYL_RS02675 and RXYL_RS02775 and RXYL_RS15000 and RXYL_RS02585 and RXYL_RS11710 | -
Decanoyl-[acyl-carrier protein]:malonyl-[acyl-carrier-protein] C-acyltransferase (decarboxylating) | Decanoyl-ACP + Malonyl-acyl-carrierprotein- => CO2 + 3-oxododecanoyl-acp + ACP | cytosol | 2.3.1.179, 2.3.1.180, 2.3.1.41 | RXYL_RS07020 and RXYL_RS05500 and RXYL_RS07045 | -
(3R)-3-Hydroxydodecanoyl-[acyl-carrier-protein]:NADP+ oxidoreductase | NADP + D-3-Hydroxydodecanoyl-[acp] <=> NADPH + 3-oxododecanoyl-acp | cytosol | 1.1.1.100, 2.3.1.85, 2.3.1.86 | RXYL_RS09430 and RXYL_RS07035 and RXYL_RS03145 and RXYL_RS15760 and RXYL_RS12110 and RXYL_RS02675 and RXYL_RS02775 and RXYL_RS15000 and RXYL_RS12005 and RXYL_RS11710 and RXYL_RS02585 | -
Tetradecanoyl-[acyl-carrier protein]:malonyl-[acyl-carrier-protein] C-acyltransferase (decarboxylating) | Myristoyl-ACP + Malonyl-acyl-carrierprotein- => CO2 + 3-oxohexadecanoyl-acp + ACP | cytosol | 2.3.1.179, 2.3.1.180, 2.3.1.41 | RXYL_RS07020 and RXYL_RS05500 and RXYL_RS07045 | -
(3R)-3-Hydroxypalmitoyl-[acyl-carrier-protein]:NADP+ oxidoreductase | NADP + R-3-hydroxypalmitoyl-acyl-carrierprotein- <=> NADPH + 3-oxohexadecanoyl-acp | cytosol | 1.1.1.100, 2.3.1.85, 2.3.1.86 | RXYL_RS09430 and RXYL_RS07035 and RXYL_RS03145 and RXYL_RS15760 and RXYL_RS12110 and RXYL_RS12005 and RXYL_RS02675 and RXYL_RS02775 and RXYL_RS15000 and RXYL_RS02585 and RXYL_RS11710 | -
Octanoyl-[acyl-carrier protein]:malonyl-[acyl-carrier-protein] C-acyltransferase (decarboxylating) | Octanoyl-ACP + Malonyl-acyl-carrierprotein- => CO2 + 3-oxodecanoyl-acp + ACP | cytosol | 2.3.1.179, 2.3.1.180, 2.3.1.41 | RXYL_RS07020 and RXYL_RS05500 and RXYL_RS07045 | -
(3R)-3-Hydroxydecanoyl-[acyl-carrier-protein]:NADP+ oxidoreductase | NADP + (R)-3-Hydroxydecanoyl-[acyl-carrier protein] <=> NADPH + H+ + 3-oxodecanoyl-acp | cytosol | 1.1.1.100, 2.3.1.85, 2.3.1.86 | RXYL_RS09430 and RXYL_RS07035 and RXYL_RS03145 and RXYL_RS15760 and RXYL_RS12110 and RXYL_RS02675 and RXYL_RS02775 and RXYL_RS15000 and RXYL_RS12005 and RXYL_RS11710 and RXYL_RS02585 | -
Decanoyl-[acyl-carrier protein]:malonyl-CoA C-acyltransferase(decarboxylating, oxoacyl- and enoyl-reducing) | NADH + 2 H+ + (2E)-Decenoyl-[acp] => NAD + Decanoyl-ACP | cytosol | 1.3.1.9, 2.3.1.86 | RXYL_RS04280 | -
Butyryl-[acyl-carrier protein]:malonyl-CoA C-acyltransferase(decarboxylating, oxoacyl- and enoyl-reducing) | NADH + 2 H+ + But-2-enoyl-[acyl-carrier protein] => NAD + Butyryl-ACP | cytosol | 1.3.1.9, 2.3.1.86 | RXYL_RS04280 | -
rxn07579 | NADH + H+ + (2E)-Octadecenoyl-[acp] <=> NAD + Stearoyl-[acyl-carrier protein] | cytosol | 1.3.1.-, 1.3.1.9 | RXYL_RS04280 | -
fatty-acid--CoA ligase (hexadecenoate), peroxisomal | ATP + CoA + hexadecenoate => PPi + AMP + Hexadecenoyl-CoA | cytosol | - | RXYL_RS08840 and RXYL_RS12335 and RXYL_RS11730 and RXYL_RS01780 and RXYL_RS11945 and RXYL_RS01870 and RXYL_RS10340 and RXYL_RS10300 and RXYL_RS01865 | -
Octanoyl-[acyl-carrier protein]:malonyl-CoA C-acyltransferase(decarboxylating, oxoacyl- and enoyl-reducing) | NADH + H+ + (2E)-Octenoyl-[acp] => NAD + Octanoyl-ACP | cytosol | 1.3.1.9, 2.3.1.86 | RXYL_RS04280 | -
Palmitate:CoA ligase (AMP-forming) | ATP + CoA + Palmitate => PPi + AMP + H+ + Palmitoyl-CoA | cytosol | 6.2.1.3 | RXYL_RS08840 and RXYL_RS12335 and RXYL_RS11730 and RXYL_RS01780 and RXYL_RS11945 and RXYL_RS01870 and RXYL_RS10340 and RXYL_RS10300 and RXYL_RS01865 | -
Hexadecanoyl-[acyl-carrier protein]:malonyl-CoA C-acyltransferase(decarboxylating, oxoacyl- and enoyl-reducing) | NADH + H+ + (2E)-Hexadecenoyl-[acp] => NAD + hexadecanoyl-acp | cytosol | 1.3.1.9, 2.3.1.86 | RXYL_RS04280 | -
Tetradecanoyl-[acyl-carrier protein]:malonyl-CoA C-acyltransferase(decarboxylating, oxoacyl- and enoyl-reducing) | NADH + 2 H+ + (2E)-Tetradecenoyl-[acp] => NAD + Myristoyl-ACP | cytosol | 1.3.1.9, 2.3.1.86 | RXYL_RS04280 | -
Hexanoyl-[acyl-carrier protein]:malonyl-CoA C-acyltransferase(decarboxylating, oxoacyl- and enoyl-reducing) | NADH + H+ + (2E)-Hexenoyl-[acp] => NAD + Hexanoyl-ACP | cytosol | 1.3.1.9, 2.3.1.86 | RXYL_RS04280 | -

Subsystem: Fatty acid biosynthesis